A KEGG organism pathway
Organism: Gordonia sp. SMJS1 (Prokaryotes > Bacteria > Actinomycetota > Gordonia)
Derived from the reference map by orthology, which does not show that the pathway is active here.
Only part of this genome's gene assignments is listed here.

## Interactions and regulation (reference wiring, genes placed by orthology)
- mtrB activates mtrA by phosphorylation.
- mtrA induces expression of dnaA.

## Genes
- QAD21_18095: nitrate reductase / nitrite oxidoreductase, alpha subunit [K00370; EC 1.7.5.1, 1.7.99.-]
- narH (QAD21_18100): nitrate reductase subunit beta [K00371; EC 1.7.5.1, 1.7.99.-]
- narI (QAD21_18110): respiratory nitrate reductase subunit gamma [K00374; EC 1.7.5.1, 1.7.99.-]
- cydB (QAD21_04315): cytochrome bd ubiquinol oxidase subunit II [K00426; EC 7.1.1.7]
- QAD21_07180: acetyl-CoA C-acetyltransferase [K00626; EC 2.3.1.9]
- QAD21_09370: acetyl-CoA C-acetyltransferase [K00626; EC 2.3.1.9]
- QAD21_16780: acetyl-CoA C-acetyltransferase [K00626; EC 2.3.1.9]
- QAD21_19335: acetyl-CoA C-acetyltransferase [K00626; EC 2.3.1.9]
- QAD21_20365: acetyl-CoA C-acetyltransferase [K00626; EC 2.3.1.9]
- QAD21_20455: acetyl-CoA C-acetyltransferase [K00626; EC 2.3.1.9]
- QAD21_21770: acetyl-CoA C-acetyltransferase [K00626; EC 2.3.1.9]
- QAD21_22085: acetyl-CoA C-acetyltransferase [K00626; EC 2.3.1.9]
- QAD21_10025: [protein-PII] uridylyltransferase [K00990; EC 2.7.7.59]
- glsA (QAD21_05295): glutaminase A [K01425; EC 3.5.1.2]
- glsA (QAD21_09350): glutaminase A [K01425; EC 3.5.1.2]
- kdpA (QAD21_19965): potassium-transporting ATPase potassium-binding subunit [K01546]
- kdpB (QAD21_19960): potassium-transporting ATPase ATP-binding subunit [K01547; EC 7.2.2.6]
- QAD21_06355: glutamine synthetase [K01915; EC 6.3.1.2]
- glnA (QAD21_15320): type I glutamate--ammonia ligase [K01915; EC 6.3.1.2]
- glnA (QAD21_15360): type I glutamate--ammonia ligase [K01915; EC 6.3.1.2]
- glnT (QAD21_23405): type III glutamate--ammonia ligase [K01915; EC 6.3.1.2]
- pstS (QAD21_19125): phosphate transport system substrate-binding protein [K02040]
- dnaA (QAD21_00005): chromosomal replication initiator protein [K02313]
- uraH (QAD21_08560): 5-hydroxyisourate hydrolase [K07127; EC 3.5.2.17]
- mtrB (QAD21_17835): two-component system, OmpR family, sensor histidine kinase MtrB [K07654; EC 2.7.13.3]
- QAD21_06750: response regulator transcription factor [K07669]
- mtrA (QAD21_17840): two-component system, OmpR family, response regulator MtrA [K07670]
- QAD21_02365: Crp/Fnr family transcriptional regulator [K10914]

This pathway is Two-component system - Gordonia sp. SMJS1.
KEGG pathway gos02020
Class: Environmental Information Processing > Signal transduction
